One subsystem of Arabidopsis (sysbiolux/ISB705MetabolicNetworkModeling), a genome-scale metabolic model of Arabidopsis thaliana: 19 reactions and 36 genes.
The model file names no subsystems; reactions are grouped by the subsystem or pathway that their identifiers have in BiGG, VMH, KEGG or MetaCyc, so a group may be only a fragment of its pathway.

1. UDPglucose:dolichyl-phosphate beta-D-glucosyltransferase
   UDP + Dolichyl beta-D-glucosyl phosphate <=> UDP-glucose + Dolichyl phosphate  (cytoplasm)
   Genes: AT2G39630

2. GDPmannose:dolichyl-phosphate O-beta-D-mannosyltransferase
   GDP + Dolichyl phosphate D-mannose => GDP-mannose + Dolichyl phosphate  (cytoplasm)
   Genes: DPMS1 [AT1G20575]

3. UDP-N-acetyl-D-glucosamine:dolichyl-phosphate N-acetyl-D-glucosamine
   UMP + N-Acetyl-D-glucosaminyldiphosphodolichol => Dolichyl phosphate + UDP-N-acetyl-D-glucosamine  (cytoplasm)
   Genes: GPT [AT2G41490] or AT3G57220

4. 1,4-alpha-D-Glucan:1,4-alpha-D-glucan 4-alpha-D-glycosyltransferase
   UDP-N-acetyl-D-glucosamine + Glycan => UDP + Glycan  (cytoplasm)
   Genes: AT4G16710 or AT4G18230

5. 1,4-alpha-D-Glucan:1,4-alpha-D-glucan 4-alpha-D-glycosyltransferase
   Glycan + Glycan => GDP + Glycan  (cytoplasm)
   Genes: AT1G16570

6. leucocyanidin,2-oxoglutarate:oxygen oxidoreductase
   Glycan + Glycan => GDP + Glycan  (cytoplasm)
   Genes: AT1G78800

7. leucocyanidin,2-oxoglutarate:oxygen oxidoreductase
   UDP-N-acetyl-D-glucosamine + Glycan <=> UDP + Glycan  (cytoplasm)
   Genes: CGL1 [AT4G38240]

8. leucocyanidin,2-oxoglutarate:oxygen oxidoreductase
   2 H2O + Glycan => 2 D-Mannose + Glycan  (cytoplasm)
   Genes: GMII [AT5G14950]

9. leucocyanidin,2-oxoglutarate:oxygen oxidoreductase
   4 H2O + Glycan <=> 4 D-Mannose + Glycan  (cytoplasm)
   Genes: MNS3 [AT1G30000]

10. GDP-mannose:glycolipid 1,2-alpha-D-mannosyltransferase
   Glycan + (GlcNAc)2(Man)4(PP-Dol)1 => GDP + Glycan  (cytoplasm)

11. Galactoside alpha-1,2-L-fucosyltransferase
   Dolichyl phosphate D-mannose + Glycan => Dolichyl phosphate + Glycan  (cytoplasm)
   Genes: CALS1 [AT1G05570] or AT1G11880 or AT1G14070 or FUT6 [AT1G14080] or EBS3 [AT1G16900] or EBS1 [AT1G71220] or FUT13 [AT1G71990] or AT1G78800 or FUT2 [AT2G03210] or CALS5 [AT2G13680] or FUT10 [AT2G15350] or FUT5 [AT2G15370] or LEW3 [AT2G40190] or AT2G44660 or GAUT9 [AT3G02350] or QUA1 [AT3G25140] or SQD2 [AT5G01220] or ALG10 [AT5G02410] or AT5G14850 or PNT1 [AT5G22130] or AT5G38460

12. Galactoside alpha-1,2-L-fucosyltransferase
   Dolichyl phosphate D-mannose + Glycan => Dolichyl phosphate + Glycan  (cytoplasm)
   Genes: CALS1 [AT1G05570] or AT1G11880 or AT1G14070 or FUT6 [AT1G14080] or EBS3 [AT1G16900] or EBS1 [AT1G71220] or FUT13 [AT1G71990] or AT1G78800 or FUT2 [AT2G03210] or CALS5 [AT2G13680] or FUT10 [AT2G15350] or FUT5 [AT2G15370] or LEW3 [AT2G40190] or AT2G44660 or GAUT9 [AT3G02350] or QUA1 [AT3G25140] or SQD2 [AT5G01220] or ALG10 [AT5G02410] or AT5G14850 or PNT1 [AT5G22130] or AT5G38460

13. Galactoside alpha-1,2-L-fucosyltransferase
   Dolichyl phosphate D-mannose + Glycan => Dolichyl phosphate + Glycan  (cytoplasm)
   Genes: CALS1 [AT1G05570] or AT1G11880 or AT1G14070 or FUT6 [AT1G14080] or EBS3 [AT1G16900] or EBS1 [AT1G71220] or FUT13 [AT1G71990] or AT1G78800 or FUT2 [AT2G03210] or CALS5 [AT2G13680] or FUT10 [AT2G15350] or FUT5 [AT2G15370] or LEW3 [AT2G40190] or AT2G44660 or GAUT9 [AT3G02350] or QUA1 [AT3G25140] or SQD2 [AT5G01220] or ALG10 [AT5G02410] or AT5G14850 or PNT1 [AT5G22130] or AT5G38460

14. Galactoside alpha-1,2-L-fucosyltransferase
   Glycan + Glycan => Dolichyl phosphate + Glycan  (cytoplasm)
   Genes: CALS1 [AT1G05570] or AT1G11880 or AT1G14070 or FUT6 [AT1G14080] or EBS3 [AT1G16900] or EBS1 [AT1G71220] or FUT13 [AT1G71990] or AT1G78800 or FUT2 [AT2G03210] or CALS5 [AT2G13680] or FUT10 [AT2G15350] or FUT5 [AT2G15370] or LEW3 [AT2G40190] or AT2G44660 or GAUT9 [AT3G02350] or QUA1 [AT3G25140] or SQD2 [AT5G01220] or ALG10 [AT5G02410] or AT5G14850 or PNT1 [AT5G22130] or AT5G38460

15. Galactoside alpha-1,2-L-fucosyltransferase
   Glycan + Glycan => Dolichyl phosphate + Glycan  (cytoplasm)
   Genes: CALS1 [AT1G05570] or AT1G11880 or AT1G14070 or FUT6 [AT1G14080] or EBS3 [AT1G16900] or EBS1 [AT1G71220] or FUT13 [AT1G71990] or AT1G78800 or FUT2 [AT2G03210] or CALS5 [AT2G13680] or FUT10 [AT2G15350] or FUT5 [AT2G15370] or LEW3 [AT2G40190] or AT2G44660 or GAUT9 [AT3G02350] or QUA1 [AT3G25140] or SQD2 [AT5G01220] or ALG10 [AT5G02410] or AT5G14850 or PNT1 [AT5G22130] or AT5G38460

16. Galactoside alpha-1,2-L-fucosyltransferase
   Glycan + Glycan => Dolichyl phosphate + Glycan  (cytoplasm)
   Genes: CALS1 [AT1G05570] or AT1G11880 or AT1G14070 or FUT6 [AT1G14080] or EBS3 [AT1G16900] or EBS1 [AT1G71220] or FUT13 [AT1G71990] or AT1G78800 or FUT2 [AT2G03210] or CALS5 [AT2G13680] or FUT10 [AT2G15350] or FUT5 [AT2G15370] or LEW3 [AT2G40190] or AT2G44660 or GAUT9 [AT3G02350] or QUA1 [AT3G25140] or SQD2 [AT5G01220] or ALG10 [AT5G02410] or AT5G14850 or PNT1 [AT5G22130] or AT5G38460

17. leucocyanidin,2-oxoglutarate:oxygen oxidoreductase
   Protein asparagine + Glycan => Dolichyl diphosphate + Glycan  (cytoplasm)
   Genes: ATDAD1 [AT1G32210] or AT1G76400 or DGL1 [AT5G66680]

18. Dolichyl-diphosphate phosphohydrolase
   H2O + Dolichyl diphosphate => H+ + Orthophosphate + Dolichyl phosphate  (cytoplasm)
   Genes: LPPgamma [AT5G03080]

19. leucocyanidin,2-oxoglutarate:oxygen oxidoreductase
   H2O + Glycan => D-Glucose + Glycan  (cytoplasm)
   Genes: AT1G24320

Genes: LPPgamma, AT2G39630, DPMS1, GPT, AT3G57220, AT4G16710, AT4G18230, AT1G16570, AT1G78800, ATDAD1, AT1G76400, DGL1, AT1G24320, MNS3, CGL1, GMII, CALS1, AT1G11880, AT1G14070, FUT6, EBS3, EBS1, FUT13, FUT2, CALS5, FUT10, FUT5, LEW3, AT2G44660, GAUT9, QUA1, SQD2, ALG10, AT5G14850, PNT1, AT5G38460

Subsystem: N-Glycan biosynthesis